Pathway: Sulfur metabolism - Caulobacter vibrioides CB15
KEGG pathway ccr00920
Organism: Caulobacter vibrioides CB15 (Prokaryotes > Bacteria > Alphaproteobacteria > Caulobacter)
Genes are placed on KEGG's reference pathway by orthology. The organism may not use every step.
Class: Metabolism > Energy metabolism

Assimilatory sulfate reduction, sulfate => H2S (module M00176, complete in this genome)
(1) Sulfate <=> Adenylyl sulfate. ATP + Sulfate <=> Diphosphate + Adenylyl sulfate (R00529, EC 2.7.7.4). Catalysed by bifunctional enzyme CysN/CysC: CC_1482; sulfate adenylyltransferase subunit 2: CC_1483.
(2) Adenylyl sulfate => 3'-Phosphoadenylyl sulfate. ATP + Adenylyl sulfate <=> ADP + 3'-Phosphoadenylyl sulfate (R00509, EC 2.7.1.25). Catalysed by bifunctional enzyme CysN/CysC: CC_1482.
(3) 3'-Phosphoadenylyl sulfate => Sulfite. Thioredoxin + 3'-Phosphoadenylyl sulfate <=> Thioredoxin disulfide + Sulfite + Adenosine 3',5'-bisphosphate (R02021, EC 1.8.4.8). Catalysed by phosphoadenosine phosphosulfate reductase: CC_1121.
(4) Sulfite <=> Hydrogen sulfide. Hydrogen sulfide + 3 NADP+ + 3 H2O <=> Sulfite + 3 NADPH + 3 H+ (R00858, EC 1.8.1.2). Catalysed by sulfite reductase (NADPH) flavoprotein alpha-component: CC_3063; sulfite reductase (NADPH) hemoprotein beta-component: CC_1119.

Cysteine biosynthesis, serine => cysteine (module M00021, complete in this genome)
(1) L-Serine => O-Acetyl-L-serine. L-Serine + Acetyl-CoA <=> O-Acetyl-L-serine + CoA (R00586, EC 2.3.1.30). Catalysed by serine O-acetyltransferase: CC_2651.
(2) O-Acetyl-L-serine + Hydrogen sulfide => L-Cysteine. O-Acetyl-L-serine + Hydrogen sulfide <=> L-Cysteine + Acetate (R00897, EC 2.5.1.47). Catalysed by cysteine synthase: CC_1426, CC_3625.

Dimethylsulfoniopropionate (DMSP) degradation, demethylation pathway, DMSP => methanethiol (module M00990, partly present)
(1) S,S-Dimethyl-beta-propiothetin => 3-(Methylthio)propanoate. Reaction R10333. No gene is listed for this step.
(2) 3-(Methylthio)propanoate => 3-(Methylthio)propanoyl-CoA. ATP + 3-(Methylthio)propanoate + CoA <=> AMP + Diphosphate + 3-(Methylthio)propanoyl-CoA (R10820, EC 6.2.1.44). Catalysed by 3-(methylthio)propionyl---CoA ligase: CC_0192, CC_0922, CC_1812.
(3) 3-(Methylthio)propanoyl-CoA => 3-(Methylthio)acryloyl-CoA. 3-(Methylthio)propanoyl-CoA + Acceptor <=> 3-(Methylthio)acryloyl-CoA + Reduced acceptor (R11130, EC 1.3.99.41). Catalysed by 3-(methylsulfanyl)propanoyl-CoA dehydrogenase: CC_3393, CC_0080.
(4) 3-(Methylthio)acryloyl-CoA => Methanethiol + Acetaldehyde. Reaction R10936. No gene is listed for this step.

Further reactions
3'-Phosphoadenylyl sulfate => Adenylyl sulfate. 3'-Phosphoadenylyl sulfate + H2O <=> Adenylyl sulfate + Orthophosphate (R00508, EC 3.1.3.7). Catalysed by 3'(2'), 5'-bisphosphate nucleotidase: CC_3469.
O-Succinyl-L-homoserine + Hydrogen sulfide => Succinate + L-Homocysteine. O-Succinyl-L-homoserine + Hydrogen sulfide <=> L-Homocysteine + Succinate (R01288, EC 2.5.1.-). Catalysed by O-succinylhomoserine sulfhydrylase: CC_2238.
Thiosulfate => Sulfite. Thiosulfate + Cyanide ion <=> Sulfite + Thiocyanate (R01931, EC 2.8.1.1). Catalysed by thiosulfate/3-mercaptopyruvate sulfurtransferase: CC_1425.
L-Homoserine => O-Succinyl-L-homoserine. Succinyl-CoA + L-Homoserine <=> CoA + O-Succinyl-L-homoserine (R01777, EC 2.3.1.46). Catalysed by homoserine O-acetyltransferase/O-succinyltransferase: CC_3204, CC_0525.

Other genes on the map
CC_0286: sulfate-binding protein [K23163]
CC_1596: sulphate ABC transporter, permease protein [K02046]
CC_1597: sulfate ABC transporter, permease protein [K02047]
CC_1598: sulfate ABC transporter, ATP-binding protein [K02045; EC 7.3.2.3]

Modules complete in this genome
Cysteine biosynthesis, serine => cysteine (M00021)
Assimilatory sulfate reduction, sulfate => H2S (M00176)
